Glycerophospholipid metabolism in Granulicatella adiacens ATCC 49175
Subsystem of EMBL GEMs Granulicatella adiacens ATCC 49175, a genome-scale metabolic model of Granulicatella adiacens ATCC 49175. It holds 87 reactions and 10 genes.
The model file names no subsystems; reactions are grouped by the subsystem or pathway that their identifiers have in BiGG, VMH, KEGG or MetaCyc, so a group may be only a fragment of its pathway.

- Dodecanoyl-ACP (n-C12:0ACP) + H+ + Phosphate -> Acyl carrier protein + Dodecanoly-phosphate (n-C12:0) in the cytosol. Acyl-(acyl carrier protein):phosphate acyltransferase (C12:0), encoded by plsX [WP_005607237_1].
- Dodecanoly-phosphate (n-C12:0) + Glycerol 3-phosphate -> 1-dodecanoyl-sn-glycerol 3-phosphate + H+ + Phosphate in the cytosol. Acyl-phosphate:glycerol-3-phosphate acyltransferase (C12:0), encoded by plsY [WP_005605448_1].
- 1-dodecanoyl-sn-glycerol 3-phosphate + Dodecanoyl-ACP (n-C12:0ACP) -> Acyl carrier protein + 1,2-didodecanoyl-sn-glycerol 3-phosphate in the cytosol. 1-tetradecanoyl-sn-glycerol 3-phosphate O-acyltransferase (n-C12:0) (EC 2.3.1.51), no gene assigned.
- CTP + H+ + 1,2-didodecanoyl-sn-glycerol 3-phosphate -> CDP-1,2-didodecanoylglycerol + Diphosphate in the cytosol. CDP-diacylglycerol synthetase (n-C12:0) (EC 2.7.7.41), encoded by K8O88_RS09325 [WP_005605599_1].
- CDP-1,2-didodecanoylglycerol + Glycerol 3-phosphate -> CMP + H+ + Phosphatidylglycerophosphate (didodecanoyl, n-C12:0) in the cytosol. Phosphatidylglycerol synthase (n-C12:0) (EC 2.7.8.5), no gene assigned.
- CDP-1,2-didodecanoylglycerol + L-Serine -> CMP + H+ + Phosphatidylserine (didodecanoyl, n-C12:0) in the cytosol. Phosphatidylserine syntase (n-C12:0) (EC 2.7.8.8), no gene assigned.
- H+ + Phosphatidylserine (didodecanoyl, n-C12:0) -> CO2 + Phosphatidylethanolamine (didodecanoyl, n-C12:0) in the cytosol. Phosphatidylserine decarboxylase (n-C12:0) (EC 4.1.1.65), no gene assigned.
- H+ + Myristoyl-ACP (n-C14:0ACP) + Phosphate -> Acyl carrier protein + Tetradecanoyl-phosphate (n-C14:0) in the cytosol. Acyl-(acyl carrier protein):phosphate acyltransferase (C14:0), encoded by plsX [WP_005607237_1].
- H2O + Tetradecanoyl-phosphate (n-C14:0) -> 2 H+ + Phosphate + Tetradecanoate (n-C14:0) in the cytosol. Acylphosphatase (C14:0), encoded by K8O88_RS00655 [WP_005605255_1].
- H+ + Phosphate + Cis-tetradec-7-enoyl-[acyl-carrier protein] (n-C14:1) -> Acyl carrier protein + Tetradecanoyl-phosphate (n-C14:1) in the cytosol. Acyl-(acyl carrier protein):phosphate acyltransferase (C14:1), encoded by plsX [WP_005607237_1].
- H2O + Tetradecanoyl-phosphate (n-C14:1) -> 2 H+ + Phosphate + Tetradecenoate (n-C14:1) in the cytosol. Acylphosphatase (C14:1), encoded by K8O88_RS00655 [WP_005605255_1].
- 2-Acyl-sn-glycero-3-phosphoethanolamine (n-C14:1) + ATP + Tetradecenoate (n-C14:1) -> AMP + Phosphatidylethanolamine (ditetradec-7-enoyl, n-C14:1) + Diphosphate in the cytosol. 2-acyl-glycerophospho-ethanolamine acyltransferase (n-C14:1), no gene assigned.
- H+ + Palmitoyl-ACP (n-C16:0ACP) + Phosphate -> Acyl carrier protein + Hexadecanoyl-phosphate (n-C16:0) in the cytosol. Acyl-(acyl carrier protein):phosphate acyltransferase (C16:0), encoded by plsX [WP_005607237_1].
- Glycerol 3-phosphate + Hexadecanoyl-phosphate (n-C16:0) -> 1-hexadecanoyl-sn-glycerol 3-phosphate + H+ + Phosphate in the cytosol. Acyl-phosphate:glycerol-3-phosphate acyltransferase (C16:0), encoded by plsY [WP_005605448_1].
- 1-hexadecanoyl-sn-glycerol 3-phosphate + Palmitoyl-ACP (n-C16:0ACP) -> Acyl carrier protein + 1,2-dihexadecanoyl-sn-glycerol 3-phosphate in the cytosol. 1-hexadecanoyl-sn-glycerol 3-phosphate O-acyltransferase (n-C16:0) (EC 2.3.1.51), no gene assigned.
- CTP + H+ + 1,2-dihexadecanoyl-sn-glycerol 3-phosphate -> CDP-1,2-dihexadecanoylglycerol + Diphosphate in the cytosol. CDP-diacylglycerol synthetase (n-C16:0) (EC 2.7.7.41), encoded by K8O88_RS09325 [WP_005605599_1].
- CDP-1,2-dihexadecanoylglycerol + Myo-Inositol -> CMP + H+ + Phosphatidyl 1D myo inositol in the cytosol. CDPPT160, no gene assigned.
- CDP-1,2-dihexadecanoylglycerol + L-Serine -> CMP + H+ + Phosphatidylserine (dihexadecanoyl, n-C16:0) in the cytosol. Phosphatidylserine syntase (n-C16:0) (EC 2.7.8.8), no gene assigned.
- H+ + Phosphatidylserine (dihexadecanoyl, n-C16:0) -> CO2 + Phosphatidylethanolamine (dihexadecanoyl, n-C16:0) in the cytosol. Phosphatidylserine decarboxylase (n-C16:0) (EC 4.1.1.65), no gene assigned.
- H+ + Cis-hexadec-9-enoyl-[acyl-carrier protein] (n-C16:1) + Phosphate -> Acyl carrier protein + Hexadecanoyl-phosphate (n-C16:1) in the cytosol. Acyl-(acyl carrier protein):phosphate acyltransferase (C16:1), encoded by plsX [WP_005607237_1].
- H2O + Hexadecanoyl-phosphate (n-C16:1) -> 2 H+ + Hexadecenoate (n-C16:1) + Phosphate in the cytosol. Acylphosphatase (C16:1), encoded by K8O88_RS00655 [WP_005605255_1].
- H+ + Octadecanoyl-ACP (n-C18:0ACP) + Phosphate -> Acyl carrier protein + Octadecanoyl-phosphate (n-C18:0) in the cytosol. Acyl-(acyl carrier protein):phosphate acyltransferase (C18:0), encoded by plsX [WP_005607237_1].
- Glycerol 3-phosphate + Octadecanoyl-phosphate (n-C18:0) -> 1-octadecanoyl-sn-glycerol 3-phosphate + H+ + Phosphate in the cytosol. Acyl-phosphate:glycerol-3-phosphate acyltransferase (C18:0), encoded by plsY [WP_005605448_1].
- 1-octadecanoyl-sn-glycerol 3-phosphate + Octadecanoyl-ACP (n-C18:0ACP) -> Acyl carrier protein + 1,2-dioctadecanoyl-sn-glycerol 3-phosphate in the cytosol. 1-octadecanoyl-sn-glycerol 3-phosphate O-acyltransferase (n-C18:0) (EC 2.3.1.51), no gene assigned.
- CTP + H+ + 1,2-dioctadecanoyl-sn-glycerol 3-phosphate -> CDP-1,2-dioctadecanoylglycerol + Diphosphate in the cytosol. CDP-diacylglycerol synthetase (n-C18:0) (EC 2.7.7.41), encoded by K8O88_RS09325 [WP_005605599_1].
- CDP-1,2-dioctadecanoylglycerol + Glycerol 3-phosphate -> CMP + H+ + Phosphatidylglycerophosphate (dioctadecanoyl, n-C18:0) in the cytosol. Phosphatidylglycerol synthase (n-C18:0) (EC 2.7.8.5), no gene assigned.
- CDP-1,2-dioctadecanoylglycerol + L-Serine -> CMP + H+ + Phosphatidylserine (dioctadecanoyl, n-C18:0) in the cytosol. Phosphatidylserine syntase (n-C18:0) (EC 2.7.8.8), no gene assigned.
- H+ + Phosphatidylserine (dioctadecanoyl, n-C18:0) -> CO2 + Phosphatidylethanolamine (dioctadecanoyl, n-C18:0) in the cytosol. Phosphatidylserine decarboxylase (n-C18:0) (EC 4.1.1.65), no gene assigned.
- H+ + Cis-octadec-11-enoyl-[acyl-carrier protein] (n-C18:1) + Phosphate -> Acyl carrier protein + Octadecanoyl-phosphate (n-C18:1) in the cytosol. Acyl-(acyl carrier protein):phosphate acyltransferase (C18:1), encoded by plsX [WP_005607237_1].
- Glycerol 3-phosphate + Octadecanoyl-phosphate (n-C18:1) -> 1-octadec-11-enoyl-sn-glycerol 3-phosphate + H+ + Phosphate in the cytosol. Acyl-phosphate:glycerol-3-phosphate acyltransferase (C18:1), encoded by plsY [WP_005605448_1].
- 1-octadec-11-enoyl-sn-glycerol 3-phosphate + Cis-octadec-11-enoyl-[acyl-carrier protein] (n-C18:1) -> Acyl carrier protein + 1,2-dioctadec-11-enoyl-sn-glycerol 3-phosphate in the cytosol. 1-octadec-7-enoyl-sn-glycerol 3-phosphate O-acyltransferase (n-C18:1) (EC 2.3.1.51), no gene assigned.
- CTP + H+ + 1,2-dioctadec-11-enoyl-sn-glycerol 3-phosphate -> CDP-1,2-dioctadec-11-enoylglycerol + Diphosphate in the cytosol. CDP-diacylglycerol synthetase (n-C18:1) (EC 2.7.7.41), encoded by K8O88_RS09325 [WP_005605599_1].
- CDP-1,2-dioctadec-11-enoylglycerol + Glycerol 3-phosphate -> CMP + H+ + Phosphatidylglycerophosphate (dioctadec-11-enoyl, n-C18:1) in the cytosol. Phosphatidylglycerol synthase (n-C18:1) (EC 2.7.8.5), no gene assigned.
- CDP-1,2-dioctadec-11-enoylglycerol + L-Serine -> CMP + H+ + Phosphatidylserine (dioctadec-11-enoyl, n-C18:1) in the cytosol. Phosphatidylserine syntase (n-C18:1) (EC 2.7.8.8), no gene assigned.
- H+ + Phosphatidylserine (dioctadec-11-enoyl, n-C18:1) -> CO2 + Phosphatidylethanolamine (dioctadec-11-enoyl, n-C18:1) in the cytosol. Phosphatidylserine decarboxylase (n-C18:1) (EC 4.1.1.65), no gene assigned.
- H2O + Octadecanoyl-phosphate (n-C18:1) -> 2 H+ + Octadecenoate (n-C18:1) + Phosphate in the cytosol. Acylphosphatase (C18:1), encoded by K8O88_RS00655 [WP_005605255_1].
- Acetol + H+ + NADH -> (R)-Propane-1,2-diol + NAD+ in the cytosol. Aldose reductase (acetol), encoded by K8O88_RS01740 [WP_039848720_1].
- 1,2-Diacyl-sn-glycerol (didodecanoyl, n-C12:0) + ATP -> ADP + H+ + 1,2-didodecanoyl-sn-glycerol 3-phosphate in the cytosol. Diacylglycerol kinase (n-C12:0), encoded by K8O88_RS09190 [WP_005605642_1].
- 1,2-Diacyl-sn-glycerol (ditetradecanoyl, n-C14:0) + ATP -> ADP + H+ + 1,2-ditetradecanoyl-sn-glycerol 3-phosphate in the cytosol. Diacylglycerol kinase (n-C14:0), encoded by K8O88_RS09190 [WP_005605642_1].
- CTP + H+ + 1,2-ditetradecanoyl-sn-glycerol 3-phosphate -> CDP-1,2-ditetradecanoylglycerol + Diphosphate in the cytosol. CDP-diacylglycerol synthetase (n-C14:0) (EC 2.7.7.41), encoded by K8O88_RS09325 [WP_005605599_1].
- CDP-1,2-ditetradecanoylglycerol + L-Serine -> CMP + H+ + Phosphatidylserine (ditetradecanoyl, n-C14:0) in the cytosol. Phosphatidylserine syntase (n-C14:0), no gene assigned.
- H+ + Phosphatidylserine (ditetradecanoyl, n-C14:0) -> CO2 + Phosphatidylethanolamine (ditetradecanoyl, n-C14:0) in the cytosol. Phosphatidylserine decarboxylase (n-C14:0), no gene assigned.
- 1,2-Diacyl-sn-glycerol (dihexadecanoyl, n-C16:0) + ATP -> ADP + H+ + 1,2-dihexadecanoyl-sn-glycerol 3-phosphate in the cytosol. Diacylglycerol kinase (n-C16:0) (EC 2.7.1.107), encoded by K8O88_RS09190 [WP_005605642_1].
- 1,2-Diacyl-sn-glycerol (dioctadecanoyl, n-C18:0) + ATP -> ADP + H+ + 1,2-dioctadecanoyl-sn-glycerol 3-phosphate in the cytosol. Diacylglycerol kinase (n-C18:0), encoded by K8O88_RS09190 [WP_005605642_1].
- 1,2-Diacyl-sn-glycerol (dioctadec-11-enoyl, n-C18:1) + ATP -> ADP + H+ + 1,2-dioctadec-11-enoyl-sn-glycerol 3-phosphate in the cytosol. Diacylglycerol kinase (n-C18:1), encoded by K8O88_RS09190 [WP_005605642_1].
- 2-hexadecanoyl-sn-glycerol 3-phosphate + H2O -> Glycerol 3-phosphate + 2 H+ + Hexadecanoate (n-C16:0) in the cytosol. Lysophospholipase L2 (2-acylglycerophosphotidate, n-C16:0) (EC 3.1.1.5), no gene assigned.
- Dodecanoyl-ACP (n-C12:0ACP) + Glycerol 3-phosphate -> 1-dodecanoyl-sn-glycerol 3-phosphate + Acyl carrier protein in the cytosol. Glycerol-3-phosphate acyltransferase (C12:0) (EC 2.3.1.15), encoded by plsX [WP_005607237_1].
- Glycerol 3-phosphate + Myristoyl-ACP (n-C14:0ACP) -> 1-tetradecanoyl-sn-glycerol 3-phosphate + Acyl carrier protein in the cytosol. Glycerol-3-phosphate acyltransferase (C14:0) (EC 2.3.1.15), encoded by plsX [WP_005607237_1].
- 1-tetradecanoyl-sn-glycerol 3-phosphate + Myristoyl-ACP (n-C14:0ACP) -> Acyl carrier protein + 1,2-ditetradecanoyl-sn-glycerol 3-phosphate in the cytosol. 1-tetradecanoyl-sn-glycerol 3-phosphate O-acyltransferase (n-C14:0) (EC 2.3.1.51), no gene assigned.
- Glycerol 3-phosphate + Palmitoyl-ACP (n-C16:0ACP) -> 1-hexadecanoyl-sn-glycerol 3-phosphate + Acyl carrier protein in the cytosol. Glycerol-3-phosphate acyltransferase (C16:0) (EC 2.3.1.15), encoded by plsY [WP_005605448_1] or plsX [WP_005607237_1].
- Glycerol 3-phosphate + Cis-hexadec-9-enoyl-[acyl-carrier protein] (n-C16:1) -> 1-hexadec-9-enoyl-sn-glycerol 3-phosphate + Acyl carrier protein in the cytosol. Glycerol-3-phosphate acyltransferase (C16:1) (EC 2.3.1.15), encoded by plsY [WP_005605448_1] or plsX [WP_005607237_1].
- 1-hexadec-9-enoyl-sn-glycerol 3-phosphate + Cis-hexadec-9-enoyl-[acyl-carrier protein] (n-C16:1) -> Acyl carrier protein + 1,2-dihexadec-9-enoyl-sn-glycerol 3-phosphate in the cytosol. 1-hexadec-7-enoyl-sn-glycerol 3-phosphate O-acyltransferase (n-C16:1) (EC 2.3.1.51), no gene assigned.
- CTP + H+ + 1,2-dihexadec-9-enoyl-sn-glycerol 3-phosphate -> CDP-1,2-dihexadec-9-enoylglycerol + Diphosphate in the cytosol. CDP-diacylglycerol synthetase (n-C16:1) (EC 2.7.7.41), encoded by K8O88_RS09325 [WP_005605599_1].
- CDP-1,2-dihexadec-9-enoylglycerol + Glycerol 3-phosphate -> CMP + H+ + Phosphatidylglycerophosphate (dihexadec-9-enoyl, n-C16:1) in the cytosol. Phosphatidylglycerol synthase (n-C16:1) (EC 2.7.8.5), no gene assigned.
- Glycerol 3-phosphate + Octadecanoyl-ACP (n-C18:0ACP) -> 1-octadecanoyl-sn-glycerol 3-phosphate + Acyl carrier protein in the cytosol. Glycerol-3-phosphate acyltransferase (C18:0) (EC 2.3.1.15), encoded by plsY [WP_005605448_1] or plsX [WP_005607237_1].
- Glycerol 3-phosphate + Cis-octadec-11-enoyl-[acyl-carrier protein] (n-C18:1) -> 1-octadec-11-enoyl-sn-glycerol 3-phosphate + Acyl carrier protein in the cytosol. Glycerol-3-phosphate acyltransferase (C18:1) (EC 2.3.1.15), encoded by plsY [WP_005605448_1] or plsX [WP_005607237_1].
- Glycerol 3-phosphate + NAD+ <-> Dihydroxyacetone phosphate + H+ + NADH in the cytosol. Glycerol-3-phosphate dehydrogenase (NAD) (EC 1.1.1.94), encoded by K8O88_RS02330 [WP_005607166_1].
- 2-Acyl-sn-glycero-3-phosphoethanolamine (n-C12:0) + H2O -> Dodecanoate (n-C12:0) + Sn-Glycero-3-phosphoethanolamine + H+ in the cytosol. Lysophospholipase L2 (2-acylglycerophosphoethanolamine, n-C12:0), no gene assigned.
- Sn-Glycero-3-phosphoethanolamine + H2O -> Ethanolamine + Glycerol 3-phosphate + H+ in the cytosol. Glycerophosphodiester phosphodiesterase (Glycerophosphoethanolamine) (EC 3.1.4.46), encoded by WP_005605247.1 or K8O88_RS00505 [WP_005605302_1] or K8O88_RS05685 [WP_005606375_1].
- 2-Acyl-sn-glycero-3-phosphoethanolamine (n-C14:0) + H2O -> Sn-Glycero-3-phosphoethanolamine + H+ + Tetradecanoate (n-C14:0) in the cytosol. Lysophospholipase L2 (2-acylglycerophosphoethanolamine, n-C14:0), no gene assigned.
- 2-Acyl-sn-glycero-3-phosphoethanolamine (n-C16:0) + H2O -> Sn-Glycero-3-phosphoethanolamine + H+ + Hexadecanoate (n-C16:0) in the cytosol. Lysophospholipase L2 (2-acylglycerophosphoethanolamine, n-C16:0) (EC 3.1.1.5), no gene assigned.
- 2-Acyl-sn-glycero-3-phosphoethanolamine (n-C18:0) + H2O -> Sn-Glycero-3-phosphoethanolamine + H+ + Octadecanoate (n-C18:0) in the cytosol. Lysophospholipase L2 (2-acylglycerophosphoethanolamine, n-C18:0) (EC 3.1.1.5), no gene assigned.
- 2-Acyl-sn-glycero-3-phosphoethanolamine (n-C18:1) + H2O -> Sn-Glycero-3-phosphoethanolamine + H+ + Octadecenoate (n-C18:1) in the cytosol. Lysophospholipase L2 (2-acylglycerophosphoethanolamine, n-C18:1), no gene assigned.
- 2-Acyl-sn-glycero-3-phosphoglycerol (n-C12:0) + H2O -> Dodecanoate (n-C12:0) + Glycerophosphoglycerol + H+ in the cytosol. Lysophospholipase L2 (2-acylglycerophosphoglycerol, n-C12:0), no gene assigned.
- Glycerophosphoglycerol + H2O -> Glycerol + Glycerol 3-phosphate + H+ in the cytosol. Glycerophosphodiester phosphodiesterase (Glycerophosphoglycerol) (EC 3.1.4.46), encoded by K8O88_RS00505 [WP_005605302_1] or K8O88_RS05685 [WP_005606375_1].
- 2-Acyl-sn-glycero-3-phosphoglycerol (n-C16:1) + H2O -> Glycerophosphoglycerol + H+ + Hexadecenoate (n-C16:1) in the cytosol. Lysophospholipase L2 (2-acylglycerophosphoglycerol, n-C16:1), no gene assigned.
- 2-Acyl-sn-glycero-3-phosphoglycerol (n-C18:0) + H2O -> Glycerophosphoglycerol + H+ + Octadecanoate (n-C18:0) in the cytosol. Lysophospholipase L2 (2-acylglycerophosphoglycerol, n-C18:0), no gene assigned.
- 2-Acyl-sn-glycero-3-phosphoglycerol (n-C18:1) + H2O -> Glycerophosphoglycerol + H+ + Octadecenoate (n-C18:1) in the cytosol. Lysophospholipase L2 (2-acylglycerophosphoglycerol, n-C18:1), no gene assigned.
- H2O + 1,2-didodecanoyl-sn-glycerol 3-phosphate -> 1,2-Diacyl-sn-glycerol (didodecanoyl, n-C12:0) + Phosphate in the periplasm. Phosphatidate phosphatase (periplasmic, n-C12:0), no gene assigned.
- H2O + 1,2-ditetradecanoyl-sn-glycerol 3-phosphate -> 1,2-Diacyl-sn-glycerol (ditetradecanoyl, n-C14:0) + Phosphate in the periplasm. Phosphatidate phosphatase (periplasmic, n-C14:0), no gene assigned.
- H2O + 1,2-dioctadecanoyl-sn-glycerol 3-phosphate -> 1,2-Diacyl-sn-glycerol (dioctadecanoyl, n-C18:0) + Phosphate in the periplasm. Phosphatidate phosphatase (periplasmic, n-C18:0), no gene assigned.
- H2O + 1,2-dioctadec-11-enoyl-sn-glycerol 3-phosphate -> 1,2-Diacyl-sn-glycerol (dioctadec-11-enoyl, n-C18:1) + Phosphate in the periplasm. Phosphatidate phosphatase (periplasmic, n-C18:1), no gene assigned.
- H2O + Phosphatidylglycerophosphate (didodecanoyl, n-C12:0) -> Phosphatidylglycerol (didodecanoyl, n-C12:0) + Phosphate in the periplasm. Phosphatidylglycerol phosphate phosphatase (periplasm, n-C14:0) (EC 3.1.3.27), no gene assigned.
- H2O + Phosphatidylglycerol (didodecanoyl, n-C12:0) -> 2-Acyl-sn-glycero-3-phosphoglycerol (n-C12:0) + Dodecanoate (n-C12:0) + H+ in the periplasm. Phospholipase A1 (phosphatidylglycerol, n-C12:0) (periplasm), no gene assigned.
- H2O + Phosphatidylglycerophosphate (dihexadec-9-enoyl, n-C16:1) -> Phosphatidylglycerol (dihexadec-9-enoyl, n-C16:1) + Phosphate in the periplasm. Phosphatidylglycerol phosphate phosphatase (periplasm, n-C16:1) (EC 3.1.3.27), no gene assigned.
- H2O + Phosphatidylglycerol (dihexadec-9-enoyl, n-C16:1) -> 2-Acyl-sn-glycero-3-phosphoglycerol (n-C16:1) + H+ + Hexadecenoate (n-C16:1) in the periplasm. Phospholipase A1 (phosphatidylglycerol, n-C16:1) (periplasm), no gene assigned.
- H2O + Phosphatidylglycerophosphate (dioctadecanoyl, n-C18:0) -> Phosphatidylglycerol (dioctadecanoyl, n-C18:0) + Phosphate in the periplasm. Phosphatidylglycerol phosphate phosphatase (periplasm, n-C18:0) (EC 3.1.3.27), no gene assigned.
- H2O + Phosphatidylglycerol (dioctadecanoyl, n-C18:0) -> 2-Acyl-sn-glycero-3-phosphoglycerol (n-C18:0) + H+ + Octadecanoate (n-C18:0) in the periplasm. Phospholipase A1 (phosphatidylglycerol, n-C18:0) (periplasm), no gene assigned.
- H2O + Phosphatidylglycerophosphate (dioctadec-11-enoyl, n-C18:1) -> Phosphatidylglycerol (dioctadec-11-enoyl, n-C18:1) + Phosphate in the periplasm. Phosphatidylglycerol phosphate phosphatase (periplasm, n-C18:1) (EC 3.1.3.27), no gene assigned.
- H2O + Phosphatidylglycerol (dioctadec-11-enoyl, n-C18:1) -> 2-Acyl-sn-glycero-3-phosphoglycerol (n-C18:1) + H+ + Octadecenoate (n-C18:1) in the periplasm. Phospholipase A1 (phosphatidylglycerol, n-C18:1) (periplasm), no gene assigned.
- H2O + 1,2-dihexadecanoyl-sn-glycerol 3-phosphate -> 2-hexadecanoyl-sn-glycerol 3-phosphate + Hexadecanoate (n-C16:0) in the periplasm. Phospholipase A1 (phosphatidate, n-C16:0) (periplasm) (EC 3.1.1.32), no gene assigned.
- H2O + Phosphatidylethanolamine (didodecanoyl, n-C12:0) -> 2-Acyl-sn-glycero-3-phosphoethanolamine (n-C12:0) + Dodecanoate (n-C12:0) + H+ in the periplasm. Phospholipase A1 (phosphatidylethanolamine, n-C12:0) (periplasm), no gene assigned.
- H2O + Phosphatidylethanolamine (ditetradecanoyl, n-C14:0) -> 2-Acyl-sn-glycero-3-phosphoethanolamine (n-C14:0) + H+ + Tetradecanoate (n-C14:0) in the periplasm. Phospholipase A1 (phosphatidylethanolamine, n-C14:0) (periplasm), no gene assigned.
- H2O + Phosphatidylethanolamine (ditetradec-7-enoyl, n-C14:1) -> 2-Acyl-sn-glycero-3-phosphoethanolamine (n-C14:1) + H+ + Tetradecenoate (n-C14:1) in the periplasm. Phospholipase A1 (phosphatidylethanolamine, n-C14:1) (periplasm), no gene assigned.
- H2O + Phosphatidylethanolamine (dihexadecanoyl, n-C16:0) -> 2-Acyl-sn-glycero-3-phosphoethanolamine (n-C16:0) + H+ + Hexadecanoate (n-C16:0) in the periplasm. Phospholipase A1 (phosphatidylethanolamine, n-C16:0) (periplasm) (EC 3.1.1.32), no gene assigned.
- H2O + Phosphatidylethanolamine (dioctadecanoyl, n-C18:0) -> 2-Acyl-sn-glycero-3-phosphoethanolamine (n-C18:0) + H+ + Octadecanoate (n-C18:0) in the periplasm. Phospholipase A1 (phosphatidylethanolamine, n-C18:0) (periplasm) (EC 3.1.1.32), no gene assigned.
- H2O + Phosphatidylethanolamine (dioctadec-11-enoyl, n-C18:1) -> 2-Acyl-sn-glycero-3-phosphoethanolamine (n-C18:1) + H+ + Octadecenoate (n-C18:1) in the periplasm. Phospholipase A1 (phosphatidylethanolamine, n-C18:1) (periplasm), no gene assigned.

Genes: plsX, K8O88_RS01740, plsY, K8O88_RS00655, K8O88_RS09190, K8O88_RS09325, K8O88_RS02330, WP_005605247.1, K8O88_RS00505, K8O88_RS05685